1496.3077.PATRIC.KEGGprot.bhi (csbl/cdifficile_diet_interactions): Benzoate degradation
Organism: an organism or community that the file does not name
4 reactions and 10 genes.
The model file names no subsystems; reactions are grouped by the subsystem or pathway that their identifiers have in BiGG, VMH, KEGG or MetaCyc, so a group may be only a fragment of its pathway.
Identifiers like pdx:Psed_0821 are KEGG genes, often of other species, which seem to stand in for this genome's matching genes.

1. 2,5-Dihydro-5-oxofuran-2-acetate lyase (decyclizing) (rxn15641_c), EC 5.5.1.1
   cis,cis-Muconate + H+ <=> (+)-Muconolactone  (cytosol)
   Genes: pdx:Psed_0821

2. 2-Hydroxymuconate-Semialdehyde Formylhydrolase (rxn01896_c), EC 3.7.1.9
   2-Hydroxymuconic semialdehyde + H2O => Formate + H+ + Oxopent-4-enoate  (cytosol)
   Genes: pnp:IJ22_48610

3. 4-Carboxymuconolactone carboxy-lyase (rxn02483_c), EC 4.1.1.44
   4-Carboxymuconolactone + H+ => CO2 + 3-oxoadipate-enol-lactone  (cytosol)
   Genes: mhu:Mhun_2735 or rsc:RCFBP_11121

4. 4-Carboxymethylbut-3-en-4-olide enol-lactonohydrolase (rxn02144_c), EC 3.1.1.24
   3-oxoadipate-enol-lactone + H2O <=> 3-Oxoadipate + H+  (cytosol)
   Genes: bcl:ABC1120 or hru:Halru_2066 or play:DNR44_016215 or pre:PCA10_17250 or fsu:Fisuc_1824 or plx:CW734_05815

Genes: bcl:ABC1120, hru:Halru_2066, play:DNR44_016215, pre:PCA10_17250, fsu:Fisuc_1824, plx:CW734_05815, pdx:Psed_0821, pnp:IJ22_48610, mhu:Mhun_2735, rsc:RCFBP_11121